Drug metabolism - cytochrome P450 in Lactobacillus sp. UMNPBX3
Subsystem of Lactobacillus sp. UMNPBX3 (Tjmoutinho/Lactobacillus), a genome-scale metabolic model of Lactobacillus sp. UMNPBX3. It holds 3 reactions and 3 genes.
The model file names no subsystems; reactions are grouped by the subsystem or pathway that their identifiers have in BiGG, VMH, KEGG or MetaCyc, so a group may be only a fragment of its pathway.

- NAD + 4-Hydroxy-5-phenyltetrahydro-1,3-oxazin-2-one ⇌ NADH + H+ + 5-Phenyl-1,3-oxazinane-2,4-dione in the cytosol. 4-hydroxy-5-phenyltetrahydro-1,3-oxazin-2-one:NAD+ oxidoreductase (EC 1.1.1.1), encoded by 2042044_._3_._peg_._1039 or 2042044_._3_._peg_._206 or 2042044_._3_._peg_._659.
- NADH + H+ + Aldophosphamide ⇌ NAD + Alcophosphamide in the cytosol. alcophosphamide:NAD+ oxidoreductase (EC 1.1.1.1), encoded by 2042044_._3_._peg_._1039 or 2042044_._3_._peg_._206 or 2042044_._3_._peg_._659.
- NAD + 2-Phenyl-1,3-propanediol monocarbamate ⇌ NADH + H+ + 3-Carbamoyl-2-phenylpropionaldehyde in the cytosol. 2-phenyl-1,3-propanediol monocarbamate:NAD+ oxidoreductase (EC 1.1.1.1), encoded by 2042044_._3_._peg_._1039 or 2042044_._3_._peg_._206 or 2042044_._3_._peg_._659.

Genes: 2042044_._3_._peg_._1039, 2042044_._3_._peg_._206, 2042044_._3_._peg_._659